C_beijerinckii_791 (DriesClose/Validation-PaRMMoSaHN): 6-hydroxymethyl-dihydropterin diphosphate biosynthesis II (Methanocaldococcus)
Organism: an organism or community that the file does not name
3 reactions and 1 gene.

1. 2-amino-4-hydroxy-6-(D-erythro-1,2,3-trihydroxypropyl)-7,8-dihydropteridine glycolaldehyde-lyase, EC 4.1.2.25
   Dihydroneopterin => Glycolaldehyde + 6-hydroxymethyl dihydropterin  (cytosol)
   Genes: HFBJIN_01230

2. ATP:2-amino-4-hydroxy-6-hydroxymethyl-7,8-dihydropteridine 6'-pyrophosphotransferase, EC 2.7.6.3
   ATP + 6-hydroxymethyl dihydropterin => H+ + AMP + 2-Amino-4-hydroxy-6-hydroxymethyl-7-8-dihydropteridinediphosphate  (cytosol)
   Genes: HFBJIN_01230

3. 2-amino-4-hydroxy-6-hydroxymethyldihydropteridine diphosphokinase, EC 2.7.6.3
   ATP + 2-amino-6-[1-hydroxyethyl]-7-methyl-7,8-dihydropterin => 2 H+ + AMP + [1-(2-amino-7-methyl-4-oxo-7,8-dihydro-3H-pteridin-6-yl)]ethyl diphosphate  (cytosol)
   Genes: HFBJIN_01230